Cardiolipin Biosynthesis CL(i-15:0/i-16:0/19:0/24:0) (PW604225)

Organism: Bos taurus
Category: Metabolic
Propagated by homology from PW465457

Description:
Cardiolipin (CL) is an important component of the inner mitochondrial membrane where it constitutes about 20% of the total lipid composition. It is essential for the optimal function of numerous enzymes that are involved in mitochondrial energy metabolism (Wikipedia). Cardiolipin biosynthesis occurs mainly in the mitochondria, but there also exists an alternative synthesis route for CDP-diacylglycerol that takes place in the endoplasmic reticulum. This second route may supplement this pathway. All membrane-localized enzymes are coloured dark green in the image. First, dihydroxyacetone phosphate (or glycerone phosphate) from glycolysis is used by the cytosolic enzyme glycerol-3-phosphate dehydrogenase [NAD(+)] to synthesize sn-glycerol 3-phosphate. Second, the mitochondrial outer membrane enzyme glycerol-3-phosphate acyltransferase esterifies an acyl-group to the sn-1 position of sn-glycerol 3-phosphate to form 1-acyl-sn-glycerol 3-phosphate (lysophosphatidic acid or LPA). Third, the enzyme 1-acyl-sn-glycerol-3-phosphate acyltransferase converts LPA into phosphatidic acid (PA or 1,2-diacyl-sn-glycerol 3-phosphate) by esterifying an acyl-group to the sn-2 position of the glycerol backbone. PA is then transferred to the inner mitochondrial membrane to continue cardiolipin synthesis. Fourth, magnesium-dependent phosphatidate cytidylyltransferase catalyzes the conversion of PA into CDP-diacylglycerol. Fifth, CDP-diacylglycerol--glycerol-3-phosphate 3-phosphatidyltransferase synthesizes phosphatidylglycerophosphate (PGP). Sixth, phosphatidylglycerophosphatase and protein-tyrosine phosphatase dephosphorylates PGP to form phosphatidylglycerol (PG). Last, cardiolipin synthase catalyzes the synthesis of cardiolipin by transferring a phosphatidyl group from a second CDP-diacylglycerol to PG. It requires a divalent metal cation cofactor.

Reactions among these elements:
1. Dihydroxyacetone phosphate + NADH => Glycerol 3-phosphate + NAD; enzyme: Glycerol-3-phosphate dehydrogenase [NAD(+)], cytoplasmic (GPD1)
2. Isopentadecanoyl-CoA + Glycerol 3-phosphate => Coenzyme A + LysoPA(i-15:0/0:0); enzyme: Glycerol-3-phosphate acyltransferase

Proteins:
Glycerol-3-phosphate dehydrogenase [NAD(+)], cytoplasmic (GPD1, Q5EA88); Glycerol-3-phosphate dehydrogenase [NAD(+)], cytoplasmic (GPD1, Q2HJE6); Phosphatidate cytidylyltransferase 2 (CDS2, A0JNC1); CDP-diacylglycerol--glycerol-3-phosphate 3-phosphatidyltransferase, mitochondrial (PGS1, Q2KJ28); Glycerol-3-phosphate acyltransferase; 1-Acyl-sn-glycerol-3-phosphate acyltransferase epsilon; Phosphatidylglycerophosphatase and protein-tyrosine phosphatase 1; Cardiolipin synthase

Genes in the diagram:
GPAM, AGPAT4, PTPMT1, CRLS1

Metabolites:
CDP-DG(i-15:0/i-16:0); Coenzyme A; Cytidine monophosphate; Cytidine triphosphate; Dihydroxyacetone phosphate; Glycerol 3-phosphate; Hydrogen Ion; Isohexadecanoyl-CoA; Isopentadecanoyl-CoA; LysoPA(i-15:0/0:0); NAD; NADH; PG(16:0/16:0); Phosphate; Pyrophosphate; Water